A KEGG organism pathway
Organism: Synechococcus sp. WH 7803 (Prokaryotes > Bacteria > Cyanobacteriota > Synechococcus)
The steps and any description are KEGG's general ones. This genome's genes are matched to them by orthology.

Genes
recJ (SynWH7803_1111): Single-stranded DNA-specific exonuclease [K07462; EC 3.1.-.-]
ssb (SynWH7803_0171): Single-stranded DNA-binding protein [K03111]
recF (SynWH7803_0452): DNA replication and repair protein RecF [K03629]
recO (SynWH7803_0576): DNA repair protein RecO [K03584]
recR (SynWH7803_1525): Recombination protein RecR [K06187]
recA (SynWH7803_0439): RecA protein (recombinase A) [K03553]
polA (SynWH7803_1617): DNA polymerase I [K02335; EC 2.7.7.7]
ruvA (SynWH7803_1070): Holliday junction resolvasome DNA-binding subunit [K03550]
ruvB (SynWH7803_0185): Holliday junction DNA helicase [K03551; EC 5.6.2.4]
ruvC (SynWH7803_1601): Crossover junction endodeoxyribonuclease RuvC (Holliday juction resolvase ruvC) [K01159; EC 3.1.21.10]
recG (SynWH7803_1321): ATP-dependent DNA helicase [K03655; EC 5.6.2.4]
recB (SynWH7803_1508): Exodeoxyribonuclease V beta chain [K03582; EC 3.1.11.5]
recC (SynWH7803_1507): Exodeoxyribonuclease V gamma chain [K03583; EC 3.1.11.5]
recD (SynWH7803_1509): Exodeoxyribonuclease V alpha chain [K03581; EC 3.1.11.5]
dnaE (SynWH7803_1067): DNA polymerase III alpha subunit [K02337; EC 2.7.7.7]
dnaN (SynWH7803_0001): DNA polymerase III beta subunit [K02338; EC 2.7.7.7]
dnaX (SynWH7803_0062): DNA polymerase III gamma/tau subunit [K02343; EC 2.7.7.7]
holA (SynWH7803_0082): DNA polymerase III, delta subunit [K02340; EC 2.7.7.7]
holB (SynWH7803_2243): DNA polymerase III delta prime subunit [K02341; EC 2.7.7.7]
dnaQ (SynWH7803_1043): DNA polymerase III epsilon subunit [K02342; EC 2.7.7.7]
priA (SynWH7803_0612): Primosomal protein N' (replication factor Y) [K04066; EC 5.6.2.4]

This pathway is Homologous recombination - Synechococcus sp. WH 7803.
KEGG pathway syx03440
Class: Genetic Information Processing > Replication and repair
